Pathway: Purine metabolism - Pseudomonas chlororaphis PCL1606
KEGG pathway pcz00230
Organism: Pseudomonas chlororaphis PCL1606 (Prokaryotes > Bacteria > other Gammaproteobacteria > Pseudomonas)
Projected from a reference pathway through KEGG orthologs, so not all of it need apply to this organism.
Only part of this genome's gene assignments is listed here.
Class: Metabolism > Nucleotide metabolism

## De novo purine biosynthesis, PRPP + glutamine => IMP (module M00048, complete in this genome)
(1) 5-Phospho-alpha-D-ribose 1-diphosphate + L-Glutamine => 5-Phosphoribosylamine. 5-Phosphoribosylamine + Diphosphate + L-Glutamate <=> L-Glutamine + 5-Phospho-alpha-D-ribose 1-diphosphate + H2O (R01072, EC 2.4.2.14). Catalysed by amidophosphoribosyltransferase: PCL1606_39760.
(2) 5-Phosphoribosylamine => 5'-Phosphoribosylglycinamide. ATP + 5-Phosphoribosylamine + Glycine <=> ADP + Orthophosphate + 5'-Phosphoribosylglycinamide (R04144, EC 6.3.4.13). Catalysed by phosphoribosylamine---glycine ligase: PCL1606_54280.
(3) 5'-Phosphoribosylglycinamide => 5'-Phosphoribosyl-N-formylglycinamide. 10-Formyltetrahydrofolate + 5'-Phosphoribosylglycinamide <=> Tetrahydrofolate + 5'-Phosphoribosyl-N-formylglycinamide (R04325, EC 2.1.2.2). Catalysed by phosphoribosylglycinamide formyltransferase 1: PCL1606_17400. Alternatively: Formate + ATP + 5'-Phosphoribosylglycinamide <=> ADP + Orthophosphate + 5'-Phosphoribosyl-N-formylglycinamide (R06974, EC 6.3.1.21). Catalysed by phosphoribosylglycinamide formyltransferase 2: PCL1606_50110.
(4) 5'-Phosphoribosyl-N-formylglycinamide => 2-(Formamido)-N1-(5'-phosphoribosyl)acetamidine. ATP + 5'-Phosphoribosyl-N-formylglycinamide + L-Glutamine + H2O <=> ADP + Orthophosphate + 2-(Formamido)-N1-(5'-phosphoribosyl)acetamidine + L-Glutamate (R04463, EC 6.3.5.3). Catalysed by phosphoribosylformylglycinamidine synthase: PCL1606_50240.
(5) 2-(Formamido)-N1-(5'-phosphoribosyl)acetamidine => Aminoimidazole ribotide. ATP + 2-(Formamido)-N1-(5'-phosphoribosyl)acetamidine <=> ADP + Orthophosphate + Aminoimidazole ribotide (R04208, EC 6.3.3.1). Catalysed by phosphoribosylformylglycinamidine cyclo-ligase: PCL1606_17410.
(6) Aminoimidazole ribotide => 5-Carboxyamino-1-(5-phospho-D-ribosyl)imidazole. ATP + Aminoimidazole ribotide + HCO3- <=> ADP + Orthophosphate + 5-Carboxyamino-1-(5-phospho-D-ribosyl)imidazole (R07404, EC 6.3.4.18). Catalysed by 5-(carboxyamino)imidazole ribonucleotide synthase: PCL1606_00840.
(7) 5-Carboxyamino-1-(5-phospho-D-ribosyl)imidazole <=> 1-(5-Phospho-D-ribosyl)-5-amino-4-imidazolecarboxylate (R07405, EC 5.4.99.18). Catalysed by 5-(carboxyamino)imidazole ribonucleotide mutase: PCL1606_00830.
(8) 1-(5-Phospho-D-ribosyl)-5-amino-4-imidazolecarboxylate <=> 1-(5'-Phosphoribosyl)-5-amino-4-(N-succinocarboxamide)-imidazole. ATP + 1-(5-Phospho-D-ribosyl)-5-amino-4-imidazolecarboxylate + L-Aspartate <=> ADP + Orthophosphate + 1-(5'-Phosphoribosyl)-5-amino-4-(N-succinocarboxamide)-imidazole (R04591, EC 6.3.2.6). Catalysed by phosphoribosylaminoimidazole-succinocarboxamide synthase: PCL1606_46510.
(9) 1-(5'-Phosphoribosyl)-5-amino-4-(N-succinocarboxamide)-imidazole <=> 1-(5'-Phosphoribosyl)-5-amino-4-imidazolecarboxamide. 1-(5'-Phosphoribosyl)-5-amino-4-(N-succinocarboxamide)-imidazole <=> Fumarate + 1-(5'-Phosphoribosyl)-5-amino-4-imidazolecarboxamide (R04559, EC 4.3.2.2). Catalysed by adenylosuccinate lyase: PCL1606_23600, PCL1606_25310, PCL1606_25320.
(10) 1-(5'-Phosphoribosyl)-5-amino-4-imidazolecarboxamide => 1-(5'-Phosphoribosyl)-5-formamido-4-imidazolecarboxamide. 10-Formyltetrahydrofolate + 1-(5'-Phosphoribosyl)-5-amino-4-imidazolecarboxamide <=> Tetrahydrofolate + 1-(5'-Phosphoribosyl)-5-formamido-4-imidazolecarboxamide (R04560, EC 2.1.2.3). Catalysed by phosphoribosylaminoimidazolecarboxamide formyltransferase / IMP cyclohydrolase: PCL1606_54270.
(11) 1-(5'-Phosphoribosyl)-5-formamido-4-imidazolecarboxamide <=> IMP. IMP + H2O <=> 1-(5'-Phosphoribosyl)-5-formamido-4-imidazolecarboxamide (R01127, EC 3.5.4.10). Catalysed by phosphoribosylaminoimidazolecarboxamide formyltransferase / IMP cyclohydrolase: PCL1606_54270.

## Adenine ribonucleotide degradation, AMP => Urate (module M00958, complete in this genome)
(1) AMP => IMP. Reaction R00181.
(2) IMP => Inosine. IMP + H2O <=> Inosine + Orthophosphate (R01126, EC 3.1.3.5, 3.1.3.-). Catalysed by 5'-nucleotidase: PCL1606_19060, PCL1606_29820; 5'/3'-nucleotidase: PCL1606_30230, PCL1606_48960; GMP/IMP 5'-nucleotidase: PCL1606_57770.
(3) From the substrate of step 1: AMP => Adenosine. AMP + H2O <=> Adenosine + Orthophosphate (R00183, EC 3.1.3.5). Catalysed by 5'-nucleotidase: PCL1606_19060, PCL1606_29820; 5'/3'-nucleotidase: PCL1606_30230, PCL1606_48960.
(4) Adenosine => Inosine. Adenosine + H2O <=> Inosine + Ammonia (R01560, EC 3.5.4.4). Catalysed by purine-nucleoside/S-methyl-5'-thioadenosine phosphorylase / adenosine deaminase: PCL1606_09550, PCL1606_10690.
(5) Inosine <=> Hypoxanthine. Inosine + Orthophosphate <=> Hypoxanthine + alpha-D-Ribose 1-phosphate (R01863, EC 2.4.2.1). Catalysed by purine-nucleoside/S-methyl-5'-thioadenosine phosphorylase / adenosine deaminase: PCL1606_09550, PCL1606_10690; purine/pyrimidine-nucleoside phosphorylase: PCL1606_19640.
(6) Hypoxanthine => Xanthine. Hypoxanthine + NAD+ + H2O <=> Xanthine + NADH + H+ (R01768, EC 1.17.1.4). Catalysed by xanthine dehydrogenase small subunit: PCL1606_41450; xanthine dehydrogenase large subunit: PCL1606_41460.
(7) Xanthine => Urate. Xanthine + NAD+ + H2O <=> Urate + NADH + H+ (R02103, EC 1.17.1.4). Catalysed by xanthine dehydrogenase small subunit: PCL1606_41450; xanthine dehydrogenase large subunit: PCL1606_41460.

## Guanine ribonucleotide biosynthesis, IMP => GDP,GTP (module M00050, complete in this genome)
(1) IMP => Xanthosine 5'-phosphate. IMP + NAD+ + H2O <=> Xanthosine 5'-phosphate + NADH + H+ (R01130, EC 1.1.1.205). Catalysed by IMP dehydrogenase: PCL1606_13220.
(2) Xanthosine 5'-phosphate => GMP. ATP + Xanthosine 5'-phosphate + Ammonia <=> AMP + Diphosphate + GMP (R01230, EC 6.3.5.2). Catalysed by GMP synthase (glutamine-hydrolysing): PCL1606_13230. Alternatively: ATP + Xanthosine 5'-phosphate + L-Glutamine + H2O <=> AMP + Diphosphate + GMP + L-Glutamate (R01231, EC 6.3.5.2). Catalysed by GMP synthase (glutamine-hydrolysing): PCL1606_13230.
(3) GMP <=> GDP. ATP + GMP <=> ADP + GDP (R00332, EC 2.7.4.8). Catalysed by guanylate kinase: PCL1606_01390.
(4) GDP <=> GTP. ATP + GDP <=> ADP + GTP (R00330, EC 2.7.4.6). Catalysed by nucleoside-diphosphate kinase: PCL1606_13030.

## Adenine ribonucleotide biosynthesis, IMP => ADP,ATP (module M00049, complete in this genome)
(1) IMP => N6-(1,2-Dicarboxyethyl)-AMP. GTP + IMP + L-Aspartate <=> GDP + Orthophosphate + N6-(1,2-Dicarboxyethyl)-AMP (R01135, EC 6.3.4.4). Catalysed by adenylosuccinate synthase: PCL1606_55180.
(2) N6-(1,2-Dicarboxyethyl)-AMP => AMP. N6-(1,2-Dicarboxyethyl)-AMP <=> Fumarate + AMP (R01083, EC 4.3.2.2). Catalysed by adenylosuccinate lyase: PCL1606_23600, PCL1606_25310, PCL1606_25320.
(3) AMP <=> ADP. ATP + AMP <=> 2 ADP (R00127, EC 2.7.4.3). Catalysed by adenylate kinase: PCL1606_49550.
(4) ADP <=> ATP. ATP + NDP <=> ADP + Nucleoside triphosphate (R00331, EC 2.7.4.6). Catalysed by nucleoside-diphosphate kinase: PCL1606_13030.

## Deoxyribonucleotide biosynthesis, ADP/GDP/CDP/UDP => dATP/dGTP/dCTP/dUTP (module M00053, complete in this genome)
(1) ADP => dADP. dADP + Thioredoxin disulfide + H2O <=> Thioredoxin + ADP (R02017, EC 1.17.4.1). Catalysed by ribonucleoside-diphosphate reductase alpha chain: PCL1606_17070; ribonucleoside-diphosphate reductase beta chain: PCL1606_16580.
(2) dADP <=> dATP. ATP + dADP <=> ADP + dATP (R01137, EC 2.7.4.6). Catalysed by nucleoside-diphosphate kinase: PCL1606_13030.
(3) New starting compound: GDP => dGDP. dGDP + Thioredoxin disulfide + H2O <=> GDP + Thioredoxin (R02019, EC 1.17.4.1). Catalysed by ribonucleoside-diphosphate reductase alpha chain: PCL1606_17070; ribonucleoside-diphosphate reductase beta chain: PCL1606_16580.
(4) dGDP <=> dGTP. ATP + dGDP <=> ADP + dGTP (R01857, EC 2.7.4.6). Catalysed by nucleoside-diphosphate kinase: PCL1606_13030.
(5) New starting compound: CDP => dCDP. dCDP + Thioredoxin disulfide + H2O <=> Thioredoxin + CDP (R02024, EC 1.17.4.1). Catalysed by ribonucleoside-diphosphate reductase alpha chain: PCL1606_17070; ribonucleoside-diphosphate reductase beta chain: PCL1606_16580.
(6) dCDP => dCTP. ATP + dCDP <=> ADP + dCTP (R02326, EC 2.7.4.6). Catalysed by nucleoside-diphosphate kinase: PCL1606_13030.
(7) New starting compound: UDP => dUDP. dUDP + Thioredoxin disulfide + H2O <=> Thioredoxin + UDP (R02018, EC 1.17.4.1). Catalysed by ribonucleoside-diphosphate reductase alpha chain: PCL1606_17070; ribonucleoside-diphosphate reductase beta chain: PCL1606_16580.
(8) dUDP => dUTP. ATP + dUDP <=> ADP + dUTP (R02331, EC 2.7.4.6). Catalysed by nucleoside-diphosphate kinase: PCL1606_13030.

## Guanine ribonucleotide degradation, GMP => Urate (module M00959, complete in this genome)
(1) GMP => Guanosine. GMP + H2O <=> Guanosine + Orthophosphate (R01227, EC 3.1.3.5, 3.1.3.-). Catalysed by 5'-nucleotidase: PCL1606_19060, PCL1606_29820; 5'/3'-nucleotidase: PCL1606_30230, PCL1606_48960; GMP/IMP 5'-nucleotidase: PCL1606_57770.
(2) Guanosine <=> Guanine. Guanosine + Orthophosphate <=> Guanine + alpha-D-Ribose 1-phosphate (R02147, EC 2.4.2.1). Catalysed by purine-nucleoside/S-methyl-5'-thioadenosine phosphorylase / adenosine deaminase: PCL1606_09550, PCL1606_10690; purine/pyrimidine-nucleoside phosphorylase: PCL1606_19640.
(3) Guanine => Xanthine. Guanine + H2O <=> Xanthine + Ammonia (R01676, EC 3.5.4.3). Catalysed by guanine deaminase: PCL1606_41480.
(4) Xanthine => Urate. Reaction R02103 (PCL1606_41450, PCL1606_41460), as in step 7 of module M00958.

## Purine degradation, xanthine => urea (module M00546, partly present)
(1) Xanthine => Urate. Reaction R02103 (PCL1606_41450, PCL1606_41460), as in step 7 of module M00958.
(2) Urate => 5-Hydroxyisourate. Reaction R02106 or R09514.
(3) 5-Hydroxyisourate => 5-Hydroxy-2-oxo-4-ureido-2,5-dihydro-1H-imidazole-5-carboxylate. 5-Hydroxyisourate + H2O <=> 5-Hydroxy-2-oxo-4-ureido-2,5-dihydro-1H-imidazole-5-carboxylate (R06601, EC 3.5.2.17). Catalysed by 5-hydroxyisourate hydrolase: PCL1606_18100.
(4) 5-Hydroxy-2-oxo-4-ureido-2,5-dihydro-1H-imidazole-5-carboxylate => (S)-Allantoin. 5-Hydroxy-2-oxo-4-ureido-2,5-dihydro-1H-imidazole-5-carboxylate <=> (S)-Allantoin + CO2 (R06604, EC 4.1.1.97). Catalysed by 2-oxo-4-hydroxy-4-carboxy-5-ureidoimidazoline decarboxylase: PCL1606_18080.
(5) (S)-Allantoin <=> Allantoate. (S)-Allantoin + H2O <=> Allantoate (R02425, EC 3.5.2.5). Catalysed by allantoinase: PCL1606_18090.
(6) Allantoate <=> Urea. Allantoate + H2O <=> (S)-Ureidoglycolate + Urea (R02422, EC 3.5.3.4). Catalysed by allantoicase: PCL1606_18070.

## Further reactions
  D-Ribose 5-phosphate => 5-Phospho-alpha-D-ribose 1-diphosphate. ATP + D-Ribose 5-phosphate <=> AMP + 5-Phospho-alpha-D-ribose 1-diphosphate (R01049, EC 2.7.6.1). Catalysed by ribose-phosphate pyrophosphokinase: PCL1606_11110.
  1-(5'-Phosphoribosyl)-5-amino-4-imidazolecarboxamide <=> 5-Amino-4-imidazolecarboxyamide. 1-(5'-Phosphoribosyl)-5-amino-4-imidazolecarboxamide + Diphosphate <=> 5-Amino-4-imidazolecarboxyamide + 5-Phospho-alpha-D-ribose 1-diphosphate (R04378, EC 2.4.2.7). Catalysed by adenine phosphoribosyltransferase: PCL1606_41270.
  AMP => Adenine. AMP + H2O <=> Adenine + D-Ribose 5-phosphate (R00182, EC 3.2.2.4). Catalysed by AMP nucleosidase: PCL1606_08430; pyrimidine/purine-5'-nucleotide nucleosidase: PCL1606_37500.
  Adenine => Hypoxanthine. Adenine + H2O <=> Hypoxanthine + Ammonia (R01244, EC 3.5.4.2). Catalysed by adenine deaminase: PCL1606_53720.
  Hypoxanthine => IMP. IMP + Diphosphate <=> Hypoxanthine + 5-Phospho-alpha-D-ribose 1-diphosphate (R01132, EC 2.4.2.8). Catalysed by hypoxanthine phosphoribosyltransferase: PCL1606_11310.
  dAMP <=> dADP. ATP + dAMP <=> ADP + dADP (R01547, EC 2.7.4.3). Catalysed by adenylate kinase: PCL1606_49550.
  dAMP <=> Deoxyadenosine. dAMP + H2O <=> Deoxyadenosine + Orthophosphate (R02088, EC 3.1.3.5). Catalysed by 5'-nucleotidase: PCL1606_19060, PCL1606_29820; 5'/3'-nucleotidase: PCL1606_30230, PCL1606_48960.
  AMP <=> Adenine. AMP + Diphosphate <=> Adenine + 5-Phospho-alpha-D-ribose 1-diphosphate (R00190, EC 2.4.2.7). Catalysed by adenine phosphoribosyltransferase: PCL1606_41270.
  Adenosine <=> Adenine. Adenosine + Orthophosphate <=> Adenine + alpha-D-Ribose 1-phosphate (R01561, EC 2.4.2.1). Catalysed by purine-nucleoside/S-methyl-5'-thioadenosine phosphorylase / adenosine deaminase: PCL1606_09550, PCL1606_10690; purine/pyrimidine-nucleoside phosphorylase: PCL1606_19640.
  Xanthine => Xanthosine 5'-phosphate. Xanthosine 5'-phosphate + Diphosphate <=> Xanthine + 5-Phospho-alpha-D-ribose 1-diphosphate (R02142, EC 2.4.2.22, 2.4.2.8). Catalysed by hypoxanthine phosphoribosyltransferase: PCL1606_11310; xanthine phosphoribosyltransferase: PCL1606_01680.
  Xanthosine 5'-phosphate => Xanthosine. Xanthosine 5'-phosphate + H2O <=> Xanthosine + Orthophosphate (R02719, EC 3.1.3.5). Catalysed by 5'-nucleotidase: PCL1606_19060, PCL1606_29820; 5'/3'-nucleotidase: PCL1606_30230, PCL1606_48960.
  Xanthosine <=> Xanthine. Xanthosine + Orthophosphate <=> Xanthine + alpha-D-Ribose 1-phosphate (R02297, EC 2.4.2.1). Catalysed by purine/pyrimidine-nucleoside phosphorylase: PCL1606_19640.
  (S)-Allantoin <=> (R)(-)-Allantoin (R03925, EC 5.1.99.3). Catalysed by allantoin racemase: PCL1606_41870.
  (S)-Ureidoglycolate <=> Urea + Glyoxylate. (S)-Ureidoglycolate <=> Glyoxylate + Urea (R00776, EC 4.3.2.3). Catalysed by ureidoglycolate lyase: PCL1606_18060.
  Urea => HCO3- + Ammonia. Urea + 2 H2O <=> HCO3- + 2 Ammonia (R13420, EC 3.5.1.5). Catalysed by urease subunit alpha: PCL1606_54650; urease subunit beta: PCL1606_54640; urease subunit gamma: PCL1606_54610.
  Carbamoyl phosphate => HCO3- + Ammonia. ATP + Ammonia + HCO3- <=> ADP + Carbamoyl phosphate + H2O (R00150, EC 2.7.2.2). Catalysed by carbamate kinase: PCL1606_15420.
  P1,P4-Bis(5'-adenosyl)tetraphosphate => ADP. P1,P4-Bis(5'-adenosyl)tetraphosphate + H2O <=> 2 ADP (R00125, EC 3.6.1.41). Catalysed by bis(5'-nucleosyl)-tetraphosphatase (symmetrical): PCL1606_06430.
  ATP => AMP. ATP + H2O <=> AMP + Diphosphate (R00087, EC 3.6.1.9). Catalysed by nucleoside triphosphate diphosphatase: PCL1606_17360.
  ATP => 3',5'-Cyclic AMP. ATP <=> 3',5'-Cyclic AMP + Diphosphate (R00089, EC 4.6.1.1). Catalysed by adenylate cyclase, class 1: PCL1606_02100.
  3',5'-Cyclic AMP => AMP. 3',5'-Cyclic AMP + H2O <=> AMP (R00191, EC 3.1.4.53). Catalysed by 3',5'-cyclic-AMP phosphodiesterase: PCL1606_55480.
  Guanine => GMP. GMP + Diphosphate <=> Guanine + 5-Phospho-alpha-D-ribose 1-diphosphate (R01229, EC 2.4.2.22, 2.4.2.8). Catalysed by hypoxanthine phosphoribosyltransferase: PCL1606_11310; xanthine phosphoribosyltransferase: PCL1606_01680.
  dGTP => dGMP. dGTP + H2O <=> dGMP + Diphosphate (R01855, EC 3.6.1.-). Catalysed by XTP/dITP diphosphohydrolase: PCL1606_03660.
  dGMP <=> Deoxyguanosine. dGMP + H2O <=> Deoxyguanosine + Orthophosphate (R01968, EC 3.1.3.5). Catalysed by 5'-nucleotidase: PCL1606_19060, PCL1606_29820; 5'/3'-nucleotidase: PCL1606_30230, PCL1606_48960.
  dGMP <=> dGDP. ATP + dGMP <=> ADP + dGDP (R02090, EC 2.7.4.8). Catalysed by guanylate kinase: PCL1606_01390.
  N6-Succino-2-amino-2'-deoxyadenylate => dZMP. N6-Succino-2-amino-2'-deoxyadenylate <=> dZMP + Fumarate (R12851, EC 4.3.2.2). Catalysed by adenylosuccinate lyase: PCL1606_23600, PCL1606_25310, PCL1606_25320.
  dZMP => dZDP. dZMP + ATP <=> dZDP + ADP (R12852, EC 2.7.4.8). Catalysed by guanylate kinase: PCL1606_01390.
  dZDP => dZTP. dZDP + ATP <=> dZTP + ADP (R12853, EC 2.7.4.6). Catalysed by nucleoside-diphosphate kinase: PCL1606_13030.
  dGTP => Deoxyguanosine. dGTP + H2O <=> Deoxyguanosine + Triphosphate (R01856, EC 3.1.5.1). Catalysed by dGTPase: PCL1606_19420.
  GTP => GMP. GTP + H2O <=> GMP + Diphosphate (R00426, EC 3.6.1.9). Catalysed by nucleoside triphosphate diphosphatase: PCL1606_17360.
  GTP => Guanosine 3'-diphosphate 5'-triphosphate. ATP + GTP <=> AMP + Guanosine 3'-diphosphate 5'-triphosphate (R00429, EC 2.7.6.5). Catalysed by GTP pyrophosphokinase: PCL1606_17350; GTP diphosphokinase / guanosine-3',5'-bis(diphosphate) 3'-diphosphatase: PCL1606_01370.
  Guanosine 3'-diphosphate 5'-triphosphate <=> Guanosine 3',5'-bis(diphosphate). Guanosine 3'-diphosphate 5'-triphosphate + H2O <=> Guanosine 3',5'-bis(diphosphate) + Orthophosphate (R03409, EC 3.6.1.11, 3.6.1.40). Catalysed by exopolyphosphatase / guanosine-5'-triphosphate,3'-diphosphate pyrophosphatase: PCL1606_02360, PCL1606_38640.
  Guanosine 3',5'-bis(diphosphate) <=> GDP. Guanosine 3',5'-bis(diphosphate) + H2O <=> GDP + Diphosphate (R00336, EC 3.1.7.2). Catalysed by GTP diphosphokinase / guanosine-3',5'-bis(diphosphate) 3'-diphosphatase: PCL1606_01370.
  GTP => 3',5'-Cyclic GMP. GTP <=> 3',5'-Cyclic GMP + Diphosphate (R00434, EC 4.6.1.1). Catalysed by adenylate cyclase, class 1: PCL1606_02100.
  IDP <=> ITP. ATP + IDP <=> ADP + ITP (R00722, EC 2.7.4.6). Catalysed by nucleoside-diphosphate kinase: PCL1606_13030.
  ITP => IMP. ITP + H2O <=> IMP + Diphosphate (R00720, EC 3.6.1.66). Catalysed by XTP/dITP diphosphohydrolase: PCL1606_03660; nucleoside triphosphate diphosphatase: PCL1606_17360.
  ADP-ribose => D-Ribose 5-phosphate. ADP-ribose + H2O <=> AMP + D-Ribose 5-phosphate (R01054, EC 3.6.1.13, 3.6.1.-). Catalysed by ADP-ribose diphosphatase: PCL1606_37400, PCL1606_55500; ADP compounds hydrolase: PCL1606_57760.
  alpha-D-Ribose 1-phosphate <=> D-Ribose 5-phosphate (R01057, EC 5.4.2.2). Catalysed by phosphoglucomutase: PCL1606_28010; phosphomannomutase / phosphoglucomutase: PCL1606_01460.
  XTP => Xanthosine 5'-phosphate. XTP + H2O <=> Xanthosine 5'-phosphate + Diphosphate (R02720, EC 3.6.1.66). Catalysed by XTP/dITP diphosphohydrolase: PCL1606_03660.
  dIDP <=> dITP. ATP + dIDP <=> ADP + dITP (R03530, EC 2.7.4.6). Catalysed by nucleoside-diphosphate kinase: PCL1606_13030.
  dITP => 2'-Deoxyinosine 5'-phosphate. dITP + H2O <=> 2'-Deoxyinosine 5'-phosphate + Diphosphate (R03531, EC 3.6.1.66). Catalysed by XTP/dITP diphosphohydrolase: PCL1606_03660.
  3'-AMP => Adenosine. 3'-AMP + H2O <=> Adenosine + Orthophosphate (R01562, EC 3.1.3.6). Catalysed by 5'/3'-nucleotidase: PCL1606_30230, PCL1606_48960.
  Guanosine 3'-phosphate => Guanosine. Guanosine 3'-phosphate + H2O <=> Guanosine + Orthophosphate (R02148, EC 3.1.3.6). Catalysed by 5'/3'-nucleotidase: PCL1606_30230, PCL1606_48960.
  Sulfate => Adenylyl sulfate. ATP + Sulfate <=> Diphosphate + Adenylyl sulfate (R00529, EC 2.7.7.4). Catalysed by bifunctional enzyme CysN/CysC: PCL1606_51570; sulfate adenylyltransferase subunit 2: PCL1606_51580.
  Adenylyl sulfate => 3'-Phosphoadenylyl sulfate. ATP + Adenylyl sulfate <=> ADP + 3'-Phosphoadenylyl sulfate (R00509, EC 2.7.1.25). Catalysed by adenylylsulfate kinase: PCL1606_35640, PCL1606_55630; bifunctional enzyme CysN/CysC: PCL1606_51570.

## Modules complete in this genome
  De novo purine biosynthesis, PRPP + glutamine => IMP (M00048)
  Adenine ribonucleotide biosynthesis, IMP => ADP,ATP (M00049)
  Guanine ribonucleotide biosynthesis, IMP => GDP,GTP (M00050)
  Deoxyribonucleotide biosynthesis, ADP/GDP/CDP/UDP => dATP/dGTP/dCTP/dUTP (M00053)
  PRPP biosynthesis, ribose-5P => PRPP (M00005)
  Guanine ribonucleotide degradation, GMP => Urate (M00959)
  Adenine ribonucleotide degradation, AMP => Urate (M00958)
